One subsystem of lane122s000517_bin.2.s (franciscozorrilla/soil_auxo), a genome-scale metabolic model of an organism or community that the file does not name: 4 reactions and 4 genes.
The model file names no subsystems; reactions are grouped by the subsystem or pathway that their identifiers have in BiGG, VMH, KEGG or MetaCyc, so a group may be only a fragment of its pathway.

1. ALAS
   Glycine + H+ + Succinyl-CoA ⇌ 5-Amino-4-oxopentanoate + CO2 + CoA  (cytosol)

2. Betaine-aldehyde dehydrogenase, EC 1.2.1.8
   Betaine aldehyde + H2O + NAD+ → Glycine betaine + 2 H+ + NADH  (cytosol)
   Genes: NODE_17_length_21415_cov_74_173025_8 or NODE_2_length_1032879_cov_67_235151_633

3. Glycine-cleavage complex, EC 1.4.4.2
   Glycine + H+ + Lipoylprotein S2X → S Aminomethyldihydrolipoylprotein CH6NS2X + CO2  (cytosol)

4. 2-Oxobutanoate dehydrogenase, cytosolic
   2-Oxobutanoate + CoA + NAD+ → CO2 + NADH + Propanoyl-CoA  (cytosol)
   Genes: NODE_1_length_1116566_cov_69_660755_3 or (NODE_1_length_1116566_cov_69_660755_3 and NODE_2_length_1032879_cov_67_235151_163)

Subsystem: Glycine, serine and threonine metabolism